Pathway: 2-Oxocarboxylic acid metabolism - Paraurantiacibacter namhicola
KEGG pathway anh01210
Organism: Paraurantiacibacter namhicola (Prokaryotes > Bacteria > Alphaproteobacteria > Paraurantiacibacter)
Derived from the reference map by orthology, which does not show that the pathway is active here.
Class: Pathway map

Valine/isoleucine biosynthesis, pyruvate => valine / 2-oxobutanoate => isoleucine (module M00019, complete in this genome)
1. Pyruvate => (S)-2-Acetolactate. (S)-2-Acetolactate + CO2 <=> 2 Pyruvate (R00226, EC 2.2.1.6). Catalysed by acetolactate synthase I/II/III large subunit: ilvB (A6F65_01596), ilvG (A6F65_01949); acetolactate synthase I/III small subunit: ilvH (A6F65_01595).
2. (S)-2-Acetolactate <=> 3-Hydroxy-3-methyl-2-oxobutanoic acid (R05071, EC 1.1.1.86). Catalysed by ketol-acid reductoisomerase: ilvC (A6F65_01593).
3. 3-Hydroxy-3-methyl-2-oxobutanoic acid => (R)-2,3-Dihydroxy-3-methylbutanoate. (R)-2,3-Dihydroxy-3-methylbutanoate + NADP+ <=> 3-Hydroxy-3-methyl-2-oxobutanoic acid + NADPH + H+ (R04440, EC 1.1.1.86). Catalysed by ketol-acid reductoisomerase: ilvC.
* Alternative to steps 2-3: (S)-2-Acetolactate => (R)-2,3-Dihydroxy-3-methylbutanoate. (R)-2,3-Dihydroxy-3-methylbutanoate + NADP+ <=> (S)-2-Acetolactate + NADPH + H+ (R04439, EC 1.1.1.86). Catalysed by ketol-acid reductoisomerase: ilvC.
4. (R)-2,3-Dihydroxy-3-methylbutanoate => 3-Methyl-2-oxobutanoic acid. (R)-2,3-Dihydroxy-3-methylbutanoate <=> 3-Methyl-2-oxobutanoic acid + H2O (R04441, EC 4.2.1.9). Catalysed by dihydroxy-acid dehydratase: ilvD (A6F65_01854).
5. 3-Methyl-2-oxobutanoic acid <=> L-Valine. L-Valine + 2-Oxoglutarate <=> 3-Methyl-2-oxobutanoic acid + L-Glutamate (R01214, EC 2.6.1.42). Catalysed by branched-chain amino acid aminotransferase: ilvE (A6F65_01278).
6. New starting compound: 2-Oxobutanoate => (S)-2-Aceto-2-hydroxybutanoate. Pyruvate + 2-Oxobutanoate <=> (S)-2-Aceto-2-hydroxybutanoate + CO2 (R08648, EC 2.2.1.6). Catalysed by acetolactate synthase I/II/III large subunit: ilvB, ilvG; acetolactate synthase I/III small subunit: ilvH.
7. (S)-2-Aceto-2-hydroxybutanoate <=> (R)-3-Hydroxy-3-methyl-2-oxopentanoate (R05069, EC 1.1.1.86). Catalysed by ketol-acid reductoisomerase: ilvC.
8. (R)-3-Hydroxy-3-methyl-2-oxopentanoate => (R)-2,3-Dihydroxy-3-methylpentanoate. (R)-2,3-Dihydroxy-3-methylpentanoate + NADP+ <=> (R)-3-Hydroxy-3-methyl-2-oxopentanoate + NADPH + H+ (R05068, EC 1.1.1.86). Catalysed by ketol-acid reductoisomerase: ilvC.
9. (R)-2,3-Dihydroxy-3-methylpentanoate => (S)-3-Methyl-2-oxopentanoic acid. (R)-2,3-Dihydroxy-3-methylpentanoate <=> (S)-3-Methyl-2-oxopentanoic acid + H2O (R05070, EC 4.2.1.9). Catalysed by dihydroxy-acid dehydratase: ilvD.
10. (S)-3-Methyl-2-oxopentanoic acid <=> L-Isoleucine. L-Isoleucine + 2-Oxoglutarate <=> (S)-3-Methyl-2-oxopentanoic acid + L-Glutamate (R02199, EC 2.6.1.42). Catalysed by branched-chain amino acid aminotransferase: ilvE.

Citrate cycle, first carbon oxidation, oxaloacetate => 2-oxoglutarate (module M00010, complete in this genome)
1. Oxaloacetate + Acetyl-CoA => Citrate. Citrate + CoA <=> Acetyl-CoA + H2O + Oxaloacetate (R00351, EC 2.3.3.1). Catalysed by citrate synthase: gltA_2 (A6F65_01782).
2. Citrate => Isocitrate. Citrate <=> cis-Aconitate + H2O (R01325, EC 4.2.1.3). Catalysed by aconitate hydratase: acnA (A6F65_02536). Then: Isocitrate <=> cis-Aconitate + H2O (R01900, EC 4.2.1.3). Catalysed by aconitate hydratase: acnA. Alternatively: Citrate <=> Isocitrate (R01324, EC 4.2.1.3). Catalysed by aconitate hydratase: acnA.
3. Isocitrate => 2-Oxoglutarate. Isocitrate + NADP+ <=> Oxalosuccinate + NADPH + H+ (R01899, EC 1.1.1.42). Catalysed by isocitrate dehydrogenase: icd (A6F65_01399). Then: Oxalosuccinate <=> 2-Oxoglutarate + CO2 (R00268, EC 1.1.1.42). Catalysed by isocitrate dehydrogenase: icd. Alternatively: Isocitrate + NADP+ <=> 2-Oxoglutarate + CO2 + NADPH + H+ (R00267, EC 1.1.1.42). Catalysed by isocitrate dehydrogenase: icd.

Ornithine biosynthesis, glutamate => ornithine (module M00028, complete in this genome)
1. L-Glutamate => N-Acetyl-L-glutamate. Acetyl-CoA + L-Glutamate <=> CoA + N-Acetyl-L-glutamate (R00259, EC 2.3.1.1). Catalysed by glutamate N-acetyltransferase / amino-acid N-acetyltransferase: argJ (A6F65_01880).
2. N-Acetyl-L-glutamate => N-Acetyl-L-glutamate 5-phosphate. ATP + N-Acetyl-L-glutamate <=> ADP + N-Acetyl-L-glutamate 5-phosphate (R02649, EC 2.7.2.8). Catalysed by acetylglutamate kinase: argB (A6F65_00696).
3. N-Acetyl-L-glutamate 5-phosphate => N-Acetyl-L-glutamate 5-semialdehyde. N-Acetyl-L-glutamate 5-semialdehyde + Orthophosphate + NADP+ <=> N-Acetyl-L-glutamate 5-phosphate + NADPH + H+ (R03443, EC 1.2.1.38). Catalysed by N-acetyl-gamma-glutamyl-phosphate reductase: argC (A6F65_02286).
4. N-Acetyl-L-glutamate 5-semialdehyde => N-Acetylornithine. N-Acetylornithine + 2-Oxoglutarate <=> N-Acetyl-L-glutamate 5-semialdehyde + L-Glutamate (R02283, EC 2.6.1.11). Catalysed by acetylornithine/N-succinyldiaminopimelate aminotransferase: argD (A6F65_00283).
5. N-Acetylornithine => L-Ornithine. N-Acetylornithine + H2O <=> Acetate + L-Ornithine (R00669, EC 3.5.1.16). Catalysed by acetylornithine deacetylase: argE (A6F65_01664). Alternatively: N-Acetylornithine + L-Glutamate <=> L-Ornithine + N-Acetyl-L-glutamate (R02282, EC 2.3.1.35). Catalysed by glutamate N-acetyltransferase / amino-acid N-acetyltransferase: argJ.

Leucine biosynthesis, 2-oxoisovalerate => 2-oxoisocaproate (module M00432, complete in this genome)
1. 3-Methyl-2-oxobutanoic acid + Acetyl-CoA => alpha-Isopropylmalate. alpha-Isopropylmalate + CoA <=> Acetyl-CoA + 3-Methyl-2-oxobutanoic acid + H2O (R01213, EC 2.3.3.13). Catalysed by 2-isopropylmalate synthase: leuA (A6F65_01590).
2. alpha-Isopropylmalate => (2R,3S)-3-Isopropylmalate. alpha-Isopropylmalate <=> 2-Isopropylmaleate + H2O (R03968, EC 4.2.1.33). Catalysed by 3-isopropylmalate/(R)-2-methylmalate dehydratase large subunit: leuC_1 (A6F65_00062), leuC_2 (A6F65_02218); 3-isopropylmalate/(R)-2-methylmalate dehydratase small subunit: leuD_1 (A6F65_00063), leuD_2 (A6F65_02216). Then: (2R,3S)-3-Isopropylmalate <=> 2-Isopropylmaleate + H2O (R04001, EC 4.2.1.33). Catalysed by 3-isopropylmalate/(R)-2-methylmalate dehydratase large subunit: leuC_1, leuC_2; 3-isopropylmalate/(R)-2-methylmalate dehydratase small subunit: leuD_1, leuD_2.
3. (2R,3S)-3-Isopropylmalate => 4-Methyl-2-oxopentanoate. (2R,3S)-3-Isopropylmalate + NAD+ <=> (2S)-2-Isopropyl-3-oxosuccinate + NADH + H+ (R04426, EC 1.1.1.85). Catalysed by 3-isopropylmalate dehydrogenase: leuB (A6F65_01284). Then: 4-Methyl-2-oxopentanoate + CO2 <=> (2S)-2-Isopropyl-3-oxosuccinate (R01652). Non-enzymatic.

Isoleucine biosynthesis, pyruvate => 2-oxobutanoate (module M00535, partly present)
1. Pyruvate => (R)-2-Methylmalate. Reaction R07399. No gene is listed for this step.
2. (R)-2-Methylmalate => 2-Methylmaleate. (R)-2-Methylmalate <=> 2-Methylmaleate + H2O (R03896, EC 4.2.1.35). Catalysed by 3-isopropylmalate/(R)-2-methylmalate dehydratase large subunit: leuC_1, leuC_2; 3-isopropylmalate/(R)-2-methylmalate dehydratase small subunit: leuD_1, leuD_2.
3. 2-Methylmaleate => D-erythro-3-Methylmalate. 2-Methylmaleate + H2O <=> D-erythro-3-Methylmalate (R03898, EC 4.2.1.35). Catalysed by 3-isopropylmalate/(R)-2-methylmalate dehydratase large subunit: leuC_1, leuC_2; 3-isopropylmalate/(R)-2-methylmalate dehydratase small subunit: leuD_1, leuD_2.
4. D-erythro-3-Methylmalate => 2-Oxobutanoate. 2-Oxobutanoate + CO2 + NADH + H+ <=> D-erythro-3-Methylmalate + NAD+ (R00994, EC 1.1.1.85). Catalysed by 3-isopropylmalate dehydrogenase: leuB.

Further reactions
* L-Aspartate => 4-Phospho-L-aspartate. ATP + L-Aspartate <=> ADP + 4-Phospho-L-aspartate (R00480, EC 2.7.2.4). Catalysed by aspartate kinase: ask (A6F65_00166).
* 4-Phospho-L-aspartate => L-Aspartate 4-semialdehyde. L-Aspartate 4-semialdehyde + Orthophosphate + NADP+ <=> 4-Phospho-L-aspartate + NADPH + H+ (R02291, EC 1.2.1.11). Catalysed by aspartate-semialdehyde dehydrogenase: asd2 (A6F65_01464).
* Links 2-Oxoglutarate + L-Phenylalanine and L-Glutamate + Phenylpyruvate. L-Phenylalanine + 2-Oxoglutarate <=> Phenylpyruvate + L-Glutamate (R00694, EC 2.6.1.1). Catalysed by aspartate aminotransferase: aspC_1 (A6F65_00628).
* Links 2-Oxoglutarate + L-Tyrosine and L-Glutamate + 3-(4-Hydroxyphenyl)pyruvate. L-Tyrosine + 2-Oxoglutarate <=> 3-(4-Hydroxyphenyl)pyruvate + L-Glutamate (R00734, EC 2.6.1.1). Catalysed by aspartate aminotransferase: aspC_1.
* 2-Oxoglutarate => Succinyl-CoA. 2 Reduced ferredoxin + Succinyl-CoA + CO2 + 2 H+ <=> 2 Oxidized ferredoxin + 2-Oxoglutarate + CoA (R01197, EC 1.2.7.11, 1.2.7.3). Catalysed by 2-oxoglutarate/2-oxoacid ferredoxin oxidoreductase subunit alpha: korA (A6F65_01524); 2-oxoglutarate/2-oxoacid ferredoxin oxidoreductase subunit beta: korB (A6F65_01525).
* 2-Oxoglutarate => Succinyl-CoA. 2-Oxoglutarate + CoA + NAD+ <=> Succinyl-CoA + CO2 + NADH + H+ (R08549, EC 1.2.1.105). Catalysed by 2-oxoglutarate dehydrogenase E1 component: sucA (A6F65_01346); dihydrolipoyl dehydrogenase: lpd3 (A6F65_01343), lpd (A6F65_01676); 2-oxoglutarate dehydrogenase E2 component (dihydrolipoamide succinyltransferase): sucB (A6F65_01345).
* 2-Oxoadipate => Glutaryl-CoA. 2-Oxoadipate + CoA + NAD+ <=> Glutaryl-CoA + CO2 + NADH + H+ (R01933, EC 1.2.1.-). Catalysed by dihydrolipoyl dehydrogenase: lpd3, lpd; 2-oxoglutarate dehydrogenase E2 component (dihydrolipoamide succinyltransferase): sucB.
* Pyruvate => Acetyl-CoA. Pyruvate + CoA + NAD+ <=> Acetyl-CoA + CO2 + NADH + H+ (R00209, EC 1.2.1.104). Catalysed by pyruvate dehydrogenase E1 component subunit alpha: acoA (A6F65_01750); pyruvate dehydrogenase E1 component subunit beta: bfmBAB (A6F65_01749); dihydrolipoyl dehydrogenase: lpd3, lpd; pyruvate dehydrogenase E2 component (dihydrolipoyllysine-residue acetyltransferase): pdhC (A6F65_01679).
* Pyruvate => Acetyl-CoA. 2 Reduced ferredoxin + Acetyl-CoA + CO2 + 2 H+ <=> 2 Oxidized ferredoxin + Pyruvate + CoA (R01196, EC 1.2.7.11). Catalysed by 2-oxoglutarate/2-oxoacid ferredoxin oxidoreductase subunit alpha: korA; 2-oxoglutarate/2-oxoacid ferredoxin oxidoreductase subunit beta: korB.
* 3-Methyl-2-oxobutanoic acid => 2-Methylpropanoyl-CoA. 3-Methyl-2-oxobutanoic acid + CoA + NAD+ <=> 2-Methylpropanoyl-CoA + CO2 + NADH + H+ (R01210, EC 1.2.1.25). Catalysed by 2-oxoisovalerate dehydrogenase E1 component subunit alpha: bkdA1 (A6F65_01538); 2-oxoisovalerate dehydrogenase E1 component subunit beta: bkdA2 (A6F65_01539); dihydrolipoyl dehydrogenase: lpd3, lpd; 2-oxoisovalerate dehydrogenase E2 component (dihydrolipoyl transacylase): bkdB (A6F65_01540).
* 2-Oxobutanoate <=> (S)-2-Aminobutanoate. (S)-2-Aminobutanoate + 2-Oxoglutarate <=> 2-Oxobutanoate + L-Glutamate (R10991, EC 2.6.1.42). Catalysed by branched-chain amino acid aminotransferase: ilvE.
* (S)-3-Methyl-2-oxopentanoic acid => (S)-2-Methylbutanoyl-CoA. (S)-3-Methyl-2-oxopentanoic acid + CoA + NAD+ <=> (S)-2-Methylbutanoyl-CoA + CO2 + NADH + H+ (R03171, EC 1.2.1.25). Catalysed by 2-oxoisovalerate dehydrogenase E1 component subunit alpha: bkdA1; 2-oxoisovalerate dehydrogenase E1 component subunit beta: bkdA2; dihydrolipoyl dehydrogenase: lpd3, lpd; 2-oxoisovalerate dehydrogenase E2 component (dihydrolipoyl transacylase): bkdB.
* Oxaloacetate <=> L-Aspartate. L-Aspartate + 2-Oxoglutarate <=> Oxaloacetate + L-Glutamate (R00355, EC 2.6.1.1). Catalysed by aspartate aminotransferase: aspC_1.
* alpha-Isopropylmalate => (2R,3S)-3-Isopropylmalate. (2R,3S)-3-Isopropylmalate <=> alpha-Isopropylmalate (R10170, EC 4.2.1.33). Catalysed by 3-isopropylmalate/(R)-2-methylmalate dehydratase large subunit: leuC_1, leuC_2; 3-isopropylmalate/(R)-2-methylmalate dehydratase small subunit: leuD_1, leuD_2.
* (2R,3S)-3-Isopropylmalate => 4-Methyl-2-oxopentanoate. (2R,3S)-3-Isopropylmalate + NAD+ <=> 4-Methyl-2-oxopentanoate + CO2 + NADH + H+ (R10052, EC 1.1.1.85). Catalysed by 3-isopropylmalate dehydrogenase: leuB.
* 4-Methyl-2-oxopentanoate <=> L-Leucine. L-Leucine + 2-Oxoglutarate <=> 4-Methyl-2-oxopentanoate + L-Glutamate (R01090, EC 2.6.1.42). Catalysed by branched-chain amino acid aminotransferase: ilvE.
* 4-Methyl-2-oxopentanoate => 3-Methylbutanoyl-CoA. 4-Methyl-2-oxopentanoate + CoA + NAD+ <=> 3-Methylbutanoyl-CoA + CO2 + NADH + H+ (R01651, EC 1.2.1.25). Catalysed by 2-oxoisovalerate dehydrogenase E1 component subunit alpha: bkdA1; 2-oxoisovalerate dehydrogenase E1 component subunit beta: bkdA2; dihydrolipoyl dehydrogenase: lpd3, lpd; 2-oxoisovalerate dehydrogenase E2 component (dihydrolipoyl transacylase): bkdB.
* 2-(2'-Methylthio)ethylmalic acid <=> 3-(2'-Methylthio)ethylmalic acid (R08620, EC 4.2.1.170). Catalysed by 3-isopropylmalate/(R)-2-methylmalate dehydratase large subunit: leuC_1, leuC_2.
* Links 2-Oxo-5-methylthiopentanoic acid and Homomethionine. 2-Oxo-5-methylthiopentanoic acid + L-Amino acid <=> Homomethionine + 2-Oxo acid (R08622, EC 2.6.1.-). Catalysed by branched-chain amino acid aminotransferase: ilvE.
* 2-(3'-Methylthio)propylmalic acid <=> 3-(3'-Methylthio)propylmalic acid (R08624, EC 4.2.1.170). Catalysed by 3-isopropylmalate/(R)-2-methylmalate dehydratase large subunit: leuC_1, leuC_2.
* Links 2-Oxo-6-methylthiohexanoic acid and Dihomomethionine. 2-Oxo-6-methylthiohexanoic acid + L-Amino acid <=> Dihomomethionine + 2-Oxo acid (R08626, EC 2.6.1.-). Catalysed by branched-chain amino acid aminotransferase: ilvE.
* 2-(4'-Methylthio)butylmalic acid <=> 3-(4'-Methylthio)butylmalic acid (R08628, EC 4.2.1.170). Catalysed by 3-isopropylmalate/(R)-2-methylmalate dehydratase large subunit: leuC_1, leuC_2.
* 2-(5'-Methylthio)pentylmalic acid <=> 3-(5'-Methylthio)pentylmalic acid (R08634, EC 4.2.1.170). Catalysed by 3-isopropylmalate/(R)-2-methylmalate dehydratase large subunit: leuC_1, leuC_2.
* 2-(6'-Methylthio)hexylmalic acid <=> 3-(6'-Methylthio)hexylmalic acid (R08641, EC 4.2.1.170). Catalysed by 3-isopropylmalate/(R)-2-methylmalate dehydratase large subunit: leuC_1, leuC_2.
* 2-(7'-Methylthio)heptylmalic acid <=> 3-(7'-Methylthio)heptylmalic acid (R08645, EC 4.2.1.170). Catalysed by 3-isopropylmalate/(R)-2-methylmalate dehydratase large subunit: leuC_1, leuC_2.

Modules complete in this genome
* Valine/isoleucine biosynthesis, pyruvate => valine / 2-oxobutanoate => isoleucine (M00019)
* Ornithine biosynthesis, glutamate => ornithine (M00028)
* Citrate cycle, first carbon oxidation, oxaloacetate => 2-oxoglutarate (M00010)
* Citrate cycle, second carbon oxidation, 2-oxoglutarate => oxaloacetate (M00011)
* Leucine biosynthesis, 2-oxoisovalerate => 2-oxoisocaproate (M00432)
* Pyruvate oxidation, pyruvate => acetyl-CoA (M00307)
